Result_Arabidopsis_CoreModel (ankueken/SCC): light reactions
Organism: Arabidopsis thaliana
6 reactions and 55 genes.

- 4 Photon [chloroplast] + 2 Oxidized plastoquinone [chloroplast] + 2 H2O, water [chloroplast] + 4 H+, proton [chloroplast] -> 2 Reduced plastoquinone [chloroplast] + O2, oxygen [chloroplast] + 4 H+, proton [compartment l]. photosystem II (EC 1.10.3.9), encoded by 2*(psbA and psbB and psbC and psbD and psbE and psbF and psbH and psbI and psbJ and psbK and psbL and psbM and psbN and (PSBO1 or PSBO2) and PSBP-1 and (PSBQA or PSBQ-2) and PSBR and NPQ4 and psbT and PSBTN and PSBW and PSBX and PSBY and psbZ).
- 14 H+, proton [compartment l] + 3 Adenosine diphosphate [chloroplast] + 3 Orthophosphate [chloroplast] -> 3 H2O, water [chloroplast] + 11 H+, proton [chloroplast] + 3 Adenosine triphosphate [chloroplast]. ATPase_h (EC 3.6.3.14), encoded by FNR1 and FNR2.
- 3 H2O, water [chloroplast] + 11 H+, proton [chloroplast] + 3 Adenosine triphosphate [chloroplast] -> 14 H+, proton [compartment l] + 3 Adenosine diphosphate [chloroplast] + 3 Orthophosphate [chloroplast]. ATPase_h_rev (EC 3.6.3.14), encoded by FNR1 and FNR2.
- 2 H+, proton [chloroplast] + Reduced plastoquinone [chloroplast] + 2 Oxidized plastocyanin [chloroplast] -> Oxidized plastoquinone [chloroplast] + 4 H+, proton [compartment l] + 2 Reduced plastocyanin [chloroplast]. cytochrom b6f complex (EC 1.10.99.1), encoded by 2*(petA and petB and PETC and petD and petG and petL and AT2G26500 and petN).
- Photon + Reduced plastocyanin + Oxidized ferredoxin -> Oxidized plastocyanin + Reduced ferredoxin in the chloroplast. photosystem I (EC 1.97.1.12), encoded by psaA and psaB and psaC and (PSAD-1 or PSAD-2) and (PSAE-1 or PSAE-2) and PSAF and PSAG and (PSAH-1 or PSAH2) and psaI and psaJ and PSAK and PSAL and PSAN and PSAO and PSI-P.
- H+, proton + 2 Reduced ferredoxin + Nicotinamide adenine dinucleotide phosphate -> 2 Oxidized ferredoxin + Nicotinamide adenine dinucleotide phosphate - reduced in the chloroplast. ferredoxin-NADP reductase (EC 1.18.1.2), encoded by FNR1 and FNR2.

Genes: 2*, psbA, psbB, psbC, psbD, psbE, psbF, psbH, psbI, psbJ, psbK, psbL, psbM, psbN, PSBO1, PSBO2, PSBP-1, PSBQA, PSBQ-2, PSBR, NPQ4, psbT, PSBTN, PSBW, PSBX, PSBY, psbZ, petA, petB, PETC, petD, petG, petL, AT2G26500, petN, psaA, psaB, psaC, PSAD-1, PSAD-2, PSAE-1, PSAE-2, PSAF, PSAG, PSAH-1, PSAH2, psaI, psaJ, PSAK, PSAL, PSAN, PSAO, PSI-P, FNR1, FNR2